# Oxidative phosphorylation - Aquiluna sp. Uisw_065
KEGG pathway aqw00190
Organism: Aquiluna sp. Uisw_065 (Prokaryotes > Bacteria > Actinomycetota > Aquiluna)
The steps and any description are KEGG's general ones. This genome's genes are matched to them by orthology.
Only part of this genome's gene assignments is listed here.
Class: Metabolism > Energy metabolism

## Genes
* atpA (ABXT50_01960): F-type H+/Na+-transporting ATPase subunit alpha [K02111; EC 7.1.2.2, 7.2.2.1]
